One subsystem of Gut microbiome atlas model msp_0858, a genome-scale metabolic model of [Clostridium] sp. CAG:433 (metagenomic species pangenome msp_0858): 13 reactions.
The model file names no subsystems; reactions are grouped by the subsystem or pathway that their identifiers have in BiGG, VMH, KEGG or MetaCyc, so a group may be only a fragment of its pathway.

1. 2-Phospho-D-glycerate hydro-lyase, EC 4.2.1.11
   2-Phospho-D-glycerate <=> H2O + Phosphoenolpyruvate  (cytosol)

2. ATP:pyruvate O2-phosphotransferase, EC 2.7.1.40
   ADP + Phosphoenolpyruvate => ATP + Pyruvate  (cytosol)

3. pyruvate:thiamin diphosphate acetaldehydetransferase, EC 1.2.4.1, 2.2.1.6, 4.1.1.1
   Pyruvate + TPP + H+ => CO2 + 2-Hydroxyethyl-ThPP  (cytosol)

4. (S)-Lactate:NAD+ oxidoreductase, EC 1.1.1.27
   NADH + Pyruvate + H+ => NAD + L-Lactate  (cytosol)

5. pyruvate:ferredoxin 2-oxidoreductase (CoA-acetylating), EC 1.2.7.1
   CoA + Pyruvate + 2 Oxidizedferredoxin => CO2 + Acetyl-CoA + 2 H+ + 2 Reducedferredoxin  (cytosol)

6. alpha-D-Glucose 1-phosphate 1,6-phosphomutase, EC 5.4.2.2, 5.4.2.5
   Glucose-1-phosphate <=> D-glucose-6-phosphate  (cytosol)

7. alpha-D-Glucose 6-phosphate ketol-isomerase, EC 5.1.3.15, 5.3.1.9
   D-glucose-6-phosphate <=> beta-D-Glucose 6-phosphate  (cytosol)

8. beta-D-Glucose 6-phosphate ketol-isomerase, EC 5.3.1.9
   beta-D-Glucose 6-phosphate <=> D-fructose-6-phosphate  (cytosol)

9. D-Glyceraldehyde-3-phosphate ketol-isomerase, EC 5.3.1.1
   Glyceraldehyde3-phosphate <=> Glycerone-phosphate  (cytosol)

10. D-Glyceraldehyde-3-phosphate:NAD+ oxidoreductase(phosphorylating), EC 1.2.1.12, 1.2.1.13, 1.2.1.59
   NAD + Phosphate + Glyceraldehyde3-phosphate <=> NADH + 1,3-Bisphospho-D-glycerate  (cytosol)

11. ATP:3-phospho-D-glycerate 1-phosphotransferase, EC 2.7.2.3
   ADP + 1,3-Bisphospho-D-glycerate => ATP + H+ + 3-Phosphoglycerate  (cytosol)

12. 2-Phospho-D-glycerate 2,3-phosphomutase, EC 5.4.2.1, 5.4.2.4
   2-Phospho-D-glycerate <=> 3-Phosphoglycerate  (cytosol)

13. Protein-N(pai)-phosphohistidine:sugar N(pai)-phosphotransferase, EC 2.7.1.69
   D-Glucose + H+ + Protein N-pros-phosphohistidine => D-glucose-6-phosphate + Protein histidine  (cytosol)

Subsystem: Glycolysis / Gluconeogenesis